Coenzyme B12 biosynthesis in Shewanella frigidimarina NCIMB 400
Subsystem of Shewanella frigidimarina NCIMB 400 SEED model (ModelSEED/ProjectNotebooks), a genome-scale metabolic model of Shewanella frigidimarina NCIMB 400. It holds 7 reactions and 6 genes.

1. adenosylcobyric acid:(R)-1-aminopropan-2-ol ligase (ADP-forming), EC 6.3.1.10
   ATP + 1-Aminopropan-2-ol + Adenosylcobyric acid <=> ADP + Phosphate + H+ + Adenosyl cobinamide  (cytosol)
   Genes: peg.2848

2. Adenosyl cobinamide kinase, EC 2.7.1.156
   ATP + Adenosyl cobinamide <=> ADP + H+ + Adenosyl cobinamide phosphate  (cytosol)
   Genes: peg.836

3. adenosylcobyric acid:(R)-1-aminopropan-2-yl phosphate ligase, EC 6.3.1.10
   ATP + (R)-1-Aminopropan-2-yl phosphate + Adenosylcobyric acid <=> ADP + Phosphate + 2 H+ + Adenosyl cobinamide phosphate  (cytosol)
   Genes: peg.2848

4. rxn04413, EC 2.7.1.156
   GTP + Adenosyl cobinamide <=> GDP + H+ + Adenosyl cobinamide phosphate  (cytosol)
   Genes: peg.836

5. ATP:cobinamide Cobeta-adenosyltransferase, EC 2.5.1.17
   ATP + Cobinamide <=> Triphosphate + Adenosyl cobinamide  (cytosol)
   Genes: peg.838

6. cob(I)alamin adenosyltransferase, EC 2.5.1.17
   ATP + Cbl <=> Calomide + Triphosphate  (cytosol)
   Genes: peg.838

7. S-Adenosyl-L-methionine:uroporphyrin-III C-methyltransferase, EC 1.3.1.76
   NAD + Precorrin 2 <=> NADH + H+ + Sirohydrochlorin  (cytosol)
   Genes: (peg.1458) or (peg.2585) or (peg.3061)

Genes: peg.836, peg.2848, peg.838, peg.1458, peg.2585, peg.3061